A KEGG organism pathway
Organism: Corynebacterium ulcerans 0102 (Prokaryotes > Bacteria > Actinomycetota > Corynebacterium)
Projected from a reference pathway through KEGG orthologs, so not all of it need apply to this organism.

[Reactions]
- Phenylpyruvate <=> L-Phenylalanine. L-Phenylalanine + 2-Oxoglutarate <=> Phenylpyruvate + L-Glutamate (R00694, EC 2.6.1.9). Catalysed by histidinol-phosphate aminotransferase: CULC0102_0164, hisC (CULC0102_1596), CULC0102_1712.

This pathway is Phenylalanine metabolism - Corynebacterium ulcerans 0102.
KEGG pathway cue00360
Class: Metabolism > Amino acid metabolism
